Phosphatidylethanolamine Biosynthesis PE(18:4(6Z,9Z,12Z,15Z)/22:5(7Z,10Z,13Z,16Z,19Z)) (SMP0071563, PW072579)

Organism: Mus musculus
Category: Metabolite Pathway / Metabolic
Propagated by homology from PW016271

Description:
Phosphatidylethanolamines (PE) are a class of phospholipids that incorporate a phosphoric acid headgroup into a diacylglycerol backbone. They are the second most abundant phospholipid in eukaryotic cell membranes, and contrary to phosphatidylcholine, it is concentrated with phosphatidylserine in the cell membrane's inner leaflet. In the visualization, all enzymes that are dark green in colour are membrane-localized. The first pathway synthesizes phosphatidylethanolamine from ethanolamine via the Kennedy pathway. First, the cytosol-localized enzyme choline/ethanolamine kinase catalyzes the conversion of choline into phosphocholine. Second, choline-phosphate cytidylyltransferase, localized to the endoplasmic reticulum membrane, catalyzes the conversion of phosphocholine to CDP-choline. Last, choline/ethanolaminephosphotransferase catalyzes phosphatidylcholine biosynthesis from CDP-choline. It requires either magnesium or manganese ions as cofactors. Phosphatidylethanolamine is also synthesized from phosphatidylserine at the mitochondrial inner membrane by phosphatidylserine decarboxylase. Phosphatidylserine, itself, is synthesized using a base-exchange reaction with phosphatidylcholine. This reaction is catalyzed by phosphatidylserine synthase which is located in the endoplasmic reticulum membrane.

Proteins:
Phosphatidylserine synthase 1 (Ptdss1, Q99LH2); Ethanolamine-phosphate cytidylyltransferase (Pcyt2, Q922E4); Choline kinase alpha (Chka, O54804); Choline/ethanolaminephosphotransferase 1 (Cept1, Q8BGS7); Phosphatidylserine decarboxylase proenzyme, mitochondrial (Pisd, Q8BSF4)

Metabolites:
Adenosine diphosphate; Adenosine triphosphate; CDP-Ethanolamine; Carbon dioxide; Choline; Cytidine monophosphate; Cytidine triphosphate; DG(18:4(6Z,9Z,12Z,15Z)/22:5(7Z,10Z,13Z,16Z,19Z)/0:0); Ethanolamine; Hydrogen Ion; L-Serine; O-Phosphoethanolamine; PC(18:4(6Z,9Z,12Z,15Z)/22:5(7Z,10Z,13Z,16Z,19Z)); PE(18:4(6Z,9Z,12Z,15Z)/22:5(7Z,10Z,13Z,16Z,19Z)); PS(18:4(6Z,9Z,12Z,15Z)/22:5(7Z,10Z,13Z,16Z,19Z)); Pyrophosphate

Reactions and transport:
1. PC(18:4(6Z,9Z,12Z,15Z)/22:5(7Z,10Z,13Z,16Z,19Z)) + L-Serine => PS(18:4(6Z,9Z,12Z,15Z)/22:5(7Z,10Z,13Z,16Z,19Z)) + Choline; catalysed by Phosphatidylserine synthase 1 (Ptdss1); EC 2.7.8.-
2. Transport: PS(18:4(6Z,9Z,12Z,15Z)/22:5(7Z,10Z,13Z,16Z,19Z)) [Endoplasmic Reticulum Membrane] => PS(18:4(6Z,9Z,12Z,15Z)/22:5(7Z,10Z,13Z,16Z,19Z)) [Mitochondrial Inner Membrane]
3. PS(18:4(6Z,9Z,12Z,15Z)/22:5(7Z,10Z,13Z,16Z,19Z)) => PE(18:4(6Z,9Z,12Z,15Z)/22:5(7Z,10Z,13Z,16Z,19Z)) + Carbon dioxide; catalysed by Phosphatidylserine decarboxylase proenzyme, mitochondrial (Pisd)
4. Transport: PE(18:4(6Z,9Z,12Z,15Z)/22:5(7Z,10Z,13Z,16Z,19Z)) [Endoplasmic Reticulum Membrane] => PE(18:4(6Z,9Z,12Z,15Z)/22:5(7Z,10Z,13Z,16Z,19Z)) [Mitochondrial Inner Membrane]
5. Ethanolamine + Adenosine triphosphate => Adenosine diphosphate + Hydrogen Ion + O-Phosphoethanolamine; catalysed by Choline kinase alpha (Chka); EC 2.7.1.82
6. Cytidine triphosphate + O-Phosphoethanolamine => CDP-Ethanolamine + Pyrophosphate; catalysed by Ethanolamine-phosphate cytidylyltransferase (Pcyt2); EC 2.7.7.14
7. CDP-Ethanolamine + DG(18:4(6Z,9Z,12Z,15Z)/22:5(7Z,10Z,13Z,16Z,19Z)/0:0) => Cytidine monophosphate + PE(18:4(6Z,9Z,12Z,15Z)/22:5(7Z,10Z,13Z,16Z,19Z)); catalysed by Choline/ethanolaminephosphotransferase 1 (Cept1)

Linked pathways:
Phosphatidylcholine Biosynthesis via PC(18:4(6Z,9Z,12Z,15Z)/22:5(7Z,10Z,13Z,16Z,19Z))

References:
PMID 19468303, PMID 15489334, PMID 15161093, PMID 21183079, PMID 10432300, PMID 16141072, PMID 6862014